One subsystem of GCA_014131695.1 (dienerlab/2026_strain_course), a genome-scale metabolic model of an organism or community that the file does not name: 5 reactions and 5 genes.

1. L-Glutamine amidohydrolase, EC 3.5.1.38, 3.5.1.2
   H2O + L-Glutamine → NH3 + L-Glutamate  (cytosol)
   Genes: CP036346_1_1797

2. L-Glutamate:NADP+ oxidoreductase (deaminating), EC 1.4.1.3, 1.4.1.4
   H2O + NADP + L-Glutamate ⇌ H+ + NH3 + NADPH + 2-Oxoglutarate  (cytosol)
   Genes: ((CP036346_1_2653 or CP036346_1_2689) and CP036346_1_2690) or CP036346_1_1811

3. L-Asparagine amidohydrolase, EC 3.5.1.38, 3.5.1.2
   H2O + L-Asparagine → NH3 + L-Aspartate  (cytosol)
   Genes: CP036346_1_1797

4. L-Aspartate ammonia-lyase, EC 3.5.1.38, 3.5.1.2
   L-Aspartate → NH3 + Fumarate  (cytosol)
   Genes: CP036346_1_1797

5. D-Glutamine amidohydrolase, EC 3.5.1.38, 3.5.1.2
   H2O + D-Glutamine → NH3 + D-Glutamate  (cytosol)
   Genes: CP036346_1_1797

Genes: CP036346_1_2653, CP036346_1_2689, CP036346_1_2690, CP036346_1_1811, CP036346_1_1797

Subsystem: L-glutamate biosynthesis I